One subsystem of NM10 (wtscott31/megasphaera-mjr8396c-gem), a genome-scale metabolic model of an organism or community that the file does not name: 3 reactions and 1 gene.

- NAD + CoA + 3-Oxo-2-methylpropanoate → CO2 + NADH + Propionyl-CoA in the cytosol. 2-Methyl-3-oxopropanoate:NAD+ oxidoreductase (CoA-propanoylating) (EC 1.2.1.27), encoded by APHY01000022_1_105.
- H2O + NAD + CoA + 3-Oxo-2-methylpropanoate → H+ + NADH + H2CO3 + Propionyl-CoA in the cytosol. 3-Oxopropanoate:NAD+ oxidoreductase (decarboxylating, CoA-acetylating) (EC 1.2.1.27), encoded by APHY01000022_1_105.
- NAD + CoA + (2S)-2-methyl-3-oxopropanoate → CO2 + NADH + Propionyl-CoA in the cytosol. (S)-Methylmalonate semialdehyde:NAD+ oxidoreductase (CoA-propanoylating) (EC 1.2.1.27), encoded by APHY01000022_1_105.

Subsystem: 2,4-dinitrotoluene degradation